One subsystem of azospira_genomic (mishakula-group/community_sampling), a genome-scale metabolic model of an organism or community that the file does not name: 3 reactions and 2 genes.
The model file names no subsystems; reactions are grouped by the subsystem or pathway that their identifiers have in BiGG, VMH, KEGG or MetaCyc, so a group may be only a fragment of its pathway.

1. ATP:L-homoserine O-phosphotransferase, EC 2.7.1.39
   ATP0 [oryzae_c] + L-Homoserine0 [oryzae_c] + 0.01 oryzae_HSK_oryzae_c upper bound [fraction_reaction] -> H+0 [oryzae_c] + ADP0 [oryzae_c] + O-Phospho-L-homoserine0 [oryzae_c]
   Genes: oryzae_NC_016616_1_461818_460898

2. O-phospho-L-homoserine phosphate-lyase (adding water;L-threonine-forming), EC 4.2.3.1
   H2O0 [oryzae_c] + O-Phospho-L-homoserine0 [oryzae_c] + 0.01 oryzae_THRS_oryzae_c upper bound [fraction_reaction] <-> Phosphate0 [oryzae_c] + L-Threonine0 [oryzae_c] + 0.01 oryzae_THRS_oryzae_c lower bound [fraction_reaction]
   Genes: oryzae_NC_016616_1_3107999_3106575

3. O-Phospho-4-hydroxy-L-threonine phospho-lyase (adding water), EC 4.2.3.1
   H2O0 [oryzae_c] + 4-(Phosphonooxy)-threonine0 [oryzae_c] + 0.01 oryzae__4HTHRS_oryzae_c upper bound [fraction_reaction] <-> Phosphate0 [oryzae_c] + 4-Hydroxy-L-threonine0 [oryzae_c] + 0.01 oryzae__4HTHRS_oryzae_c lower bound [fraction_reaction]
   Genes: oryzae_NC_016616_1_3107999_3106575

Genes: oryzae_NC_016616_1_3107999_3106575, oryzae_NC_016616_1_461818_460898

Subsystem: L-threonine biosynthesis